# Benzoate degradation - Bibersteinia trehalosi USDA-ARS-USMARC-192
KEGG pathway bto00362
Organism: Bibersteinia trehalosi USDA-ARS-USMARC-192 (Prokaryotes > Bacteria > other Gammaproteobacteria > Bibersteinia)
Projected from a reference pathway through KEGG orthologs, so not all of it need apply to this organism.
Class: Metabolism > Xenobiotics biodegradation and metabolism

Reactions:
- 2-Hydroxymuconate <=> gamma-Oxalocrotonate (R03966, EC 5.3.2.6). Catalysed by 4-oxalocrotonate tautomerase: WQG_6500, WQG_1290.
- 3-Oxoadipyl-CoA => Succinyl-CoA + Acetyl-CoA. Succinyl-CoA + Acetyl-CoA <=> CoA + 3-Oxoadipyl-CoA (R00829, EC 2.3.1.16). Catalysed by acetyl-CoA acyltransferase: WQG_9510.
- 2-Carboxy-2,5-dihydro-5-oxofuran-2-acetate <=> 2-Oxo-2,3-dihydrofuran-5-acetate. 2-Carboxy-2,5-dihydro-5-oxofuran-2-acetate <=> 2-Oxo-2,3-dihydrofuran-5-acetate + CO2 (R03470, EC 4.1.1.44). Catalysed by 4-carboxymuconolactone decarboxylase: WQG_2510.
- 3-Hydroxypimeloyl-CoA => 3-Oxopimeloyl-CoA. 3-Hydroxypimeloyl-CoA + NAD+ <=> 3-Oxopimeloyl-CoA + NADH + H+ (R05305, EC 1.1.1.35). Catalysed by 3-hydroxyacyl-CoA dehydrogenase / enoyl-CoA hydratase / 3-hydroxybutyryl-CoA epimerase: WQG_9520.
- 3-Oxopimeloyl-CoA => Glutaryl-CoA. 3-Oxopimeloyl-CoA + CoA <=> Glutaryl-CoA + Acetyl-CoA (R05586, EC 2.3.1.16). Catalysed by acetyl-CoA acyltransferase: WQG_9510.
- Crotonoyl-CoA => (S)-3-Hydroxybutanoyl-CoA. (S)-3-Hydroxybutanoyl-CoA <=> Crotonoyl-CoA + H2O (R03026, EC 4.2.1.17). Catalysed by 3-hydroxyacyl-CoA dehydrogenase / enoyl-CoA hydratase / 3-hydroxybutyryl-CoA epimerase: WQG_9520.
- Acetoacetyl-CoA => Acetyl-CoA. 2 Acetyl-CoA <=> CoA + Acetoacetyl-CoA (R00238, EC 2.3.1.16, 2.3.1.9). Catalysed by acetyl-CoA C-acetyltransferase: WQG_8670; acetyl-CoA acyltransferase: WQG_9510.
- Glutaconyl-1-CoA => Crotonoyl-CoA. Glutaconyl-1-CoA <=> Crotonoyl-CoA + CO2 (R03028, EC 1.3.8.6, 7.2.4.5). Catalysed by carboxybiotin decarboxylase: WQG_15840.
